Microbial metabolism in diverse environments - Sediminicurvatus halobius (part 1 of 2)
KEGG pathway shai01120
Organism: Sediminicurvatus halobius (Prokaryotes > Bacteria > other Gammaproteobacteria > Sediminicurvatus)
Genes are placed on KEGG's reference pathway by orthology. The organism may not use every step.
Class: Pathway map

[Ectoine biosynthesis, aspartate => ectoine (module M00033, complete in this genome)]
Step 1: L-Aspartate <=> 4-Phospho-L-aspartate. ATP + L-Aspartate <=> ADP + 4-Phospho-L-aspartate (R00480, EC 2.7.2.4). Catalysed by aspartate kinase: LMH63_07820.
Step 2: 4-Phospho-L-aspartate <=> L-Aspartate 4-semialdehyde. L-Aspartate 4-semialdehyde + Orthophosphate + NADP+ <=> 4-Phospho-L-aspartate + NADPH + H+ (R02291, EC 1.2.1.11). Catalysed by aspartate-semialdehyde dehydrogenase: asd (LMH63_04890).
Step 3: L-Aspartate 4-semialdehyde <=> L-2,4-Diaminobutanoate. L-Glutamate + L-Aspartate 4-semialdehyde <=> 2-Oxoglutarate + L-2,4-Diaminobutanoate (R06977, EC 2.6.1.76). Catalysed by diaminobutyrate-2-oxoglutarate transaminase: ectB (LMH63_06660).
Step 4: L-2,4-Diaminobutanoate <=> N(gamma)-Acetyldiaminobutyrate. L-2,4-Diaminobutanoate + Acetyl-CoA <=> N(gamma)-Acetyldiaminobutyrate + CoA (R06978, EC 2.3.1.178). Catalysed by L-2,4-diaminobutyric acid acetyltransferase: ectA (LMH63_06665).
Step 5: N(gamma)-Acetyldiaminobutyrate <=> Ectoine. N(gamma)-Acetyldiaminobutyrate <=> H2O + Ectoine (R06979, EC 4.2.1.108). Catalysed by L-ectoine synthase: LMH63_06655.

[Pentose phosphate pathway, non-oxidative phase, fructose-6P => ribose-5P (module M00007, complete in this genome)]
Step 1: D-Fructose 6-phosphate + D-Glyceraldehyde 3-phosphate <=> D-Erythrose 4-phosphate + D-Xylulose 5-phosphate (R01067, EC 2.2.1.1). Catalysed by transketolase: tkt (LMH63_01825), LMH63_18205, LMH63_18210.
Step 2: D-Erythrose 4-phosphate + D-Fructose 6-phosphate <=> Sedoheptulose 7-phosphate + D-Glyceraldehyde 3-phosphate. Sedoheptulose 7-phosphate + D-Glyceraldehyde 3-phosphate <=> D-Erythrose 4-phosphate + D-Fructose 6-phosphate (R08575, EC 2.2.1.2). Catalysed by transaldolase: fsa (LMH63_14015).
Step 3: Sedoheptulose 7-phosphate + D-Glyceraldehyde 3-phosphate <=> D-Ribose 5-phosphate + D-Xylulose 5-phosphate (R01641, EC 2.2.1.1). Catalysed by transketolase: tkt, LMH63_18205, LMH63_18210.
Step 4: D-Xylulose 5-phosphate <=> D-Ribulose 5-phosphate. D-Ribulose 5-phosphate <=> D-Xylulose 5-phosphate (R01529, EC 5.1.3.1). Catalysed by ribulose-phosphate 3-epimerase: rpe (LMH63_01915).
Step 5: D-Ribulose 5-phosphate <=> D-Ribose 5-phosphate. D-Ribose 5-phosphate <=> D-Ribulose 5-phosphate (R01056, EC 5.3.1.6). Catalysed by ribose 5-phosphate isomerase A: rpiA (LMH63_01995).

[Methylcitrate cycle (module M00982, complete in this genome)]
Step 1: Oxaloacetate + Propanoyl-CoA <=> 2-Methylcitrate. 2-Methylcitrate + CoA <=> Propanoyl-CoA + Oxaloacetate + H2O (R00931, EC 2.3.3.5). Catalysed by 2-methylcitrate synthase: prpC (LMH63_00545).
Step 2: 2-Methylcitrate <=> 2-Methyl-trans-aconitate. Reaction R11263. No gene is listed for this step.
Step 3: 2-Methyl-trans-aconitate <=> (Z)-But-2-ene-1,2,3-tricarboxylate. Reaction R11264. No gene is listed for this step.
Alternative to steps 2-3: 2-Methylcitrate <=> (Z)-But-2-ene-1,2,3-tricarboxylate. 2-Methylcitrate <=> (Z)-But-2-ene-1,2,3-tricarboxylate + H2O (R04424, EC 4.2.1.79). Catalysed by 2-methylcitrate dehydratase: LMH63_00550.
Step 4: (Z)-But-2-ene-1,2,3-tricarboxylate <=> (2S,3R)-3-Hydroxybutane-1,2,3-tricarboxylate. (2S,3R)-3-Hydroxybutane-1,2,3-tricarboxylate <=> (Z)-But-2-ene-1,2,3-tricarboxylate + H2O (R04425, EC 4.2.1.99). Catalysed by aconitate hydratase A / 2-methylisocitrate dehydratase: acnA (LMH63_07585).
Step 5: (2S,3R)-3-Hydroxybutane-1,2,3-tricarboxylate <=> Succinate. (2S,3R)-3-Hydroxybutane-1,2,3-tricarboxylate <=> Pyruvate + Succinate (R00409, EC 4.1.3.30). Catalysed by isocitrate/methylisocitrate lyase: aceA (LMH63_07610); methylisocitrate lyase: prpB (LMH63_00540).
Step 6: Succinate <=> Fumarate. Quinone + Succinate <=> Hydroquinone + Fumarate (R02164, EC 1.3.5.1). Catalysed by succinate dehydrogenase flavoprotein subunit: sdhA (LMH63_09665); succinate dehydrogenase iron-sulfur subunit: LMH63_09670, LMH63_11715; succinate dehydrogenase cytochrome b subunit: sdhC (LMH63_09655), sdhC (LMH63_11710); succinate dehydrogenase membrane anchor subunit: sdhD (LMH63_09660), sdhD (LMH63_11705); succinate dehydrogenase flavoprotein subunit: LMH63_10740; succinate dehydrogenase iron-sulfur subunit: LMH63_10755; succinate dehydrogenase subunit C: LMH63_10750; succinate dehydrogenase subunit D: sdhC (LMH63_10745).
Step 7: Fumarate <=> (S)-Malate. (S)-Malate <=> Fumarate + H2O (R01082, EC 4.2.1.2). Catalysed by fumarate hydratase, class II: LMH63_11230.
Step 8: (S)-Malate <=> Oxaloacetate. (S)-Malate + NAD+ <=> Oxaloacetate + NADH + H+ (R00342, EC 1.1.1.37). Catalysed by malate dehydrogenase: LMH63_14705.

[Entner-Doudoroff pathway, glucose-6P => glyceraldehyde-3P + pyruvate (module M00008, complete in this genome)]
Step 1: beta-D-Glucose 6-phosphate <=> D-Glucono-1,5-lactone 6-phosphate. beta-D-Glucose 6-phosphate + NADP+ <=> D-Glucono-1,5-lactone 6-phosphate + NADPH + H+ (R02736, EC 1.1.1.363, 1.1.1.49). Catalysed by glucose-6-phosphate 1-dehydrogenase: zwf (LMH63_05060).
Step 2: D-Glucono-1,5-lactone 6-phosphate <=> 6-Phospho-D-gluconate. D-Glucono-1,5-lactone 6-phosphate + H2O <=> 6-Phospho-D-gluconate (R02035, EC 3.1.1.31). Catalysed by 6-phosphogluconolactonase: pgl (LMH63_05055).
Step 3: 6-Phospho-D-gluconate <=> 2-Dehydro-3-deoxy-6-phospho-D-gluconate. 6-Phospho-D-gluconate <=> 2-Dehydro-3-deoxy-6-phospho-D-gluconate + H2O (R02036, EC 4.2.1.12). Catalysed by phosphogluconate dehydratase: edd (LMH63_05065).
Step 4: 2-Dehydro-3-deoxy-6-phospho-D-gluconate <=> D-Glyceraldehyde 3-phosphate + Pyruvate (R05605, EC 4.1.2.14). Catalysed by 2-dehydro-3-deoxyphosphogluconate aldolase / (4S)-4-hydroxy-2-oxoglutarate aldolase: eda (LMH63_05070).

[Phosphate acetyltransferase-acetate kinase pathway, acetyl-CoA => acetate (module M00579, complete in this genome)]
Step 1: Acetyl-CoA <=> Acetyl phosphate. Acetyl-CoA + Orthophosphate <=> CoA + Acetyl phosphate (R00230, EC 2.3.1.8). Catalysed by phosphate acetyltransferase: LMH63_05610, pta (LMH63_05695).
Step 2: Acetyl phosphate <=> Acetate. ATP + Acetate <=> ADP + Acetyl phosphate (R00315, EC 2.7.2.1). Catalysed by acetate kinase: LMH63_05950.

[Reductive pentose phosphate cycle (Calvin cycle) (module M00165, partly present)]
Step 1: CO2 + D-Ribulose 1,5-bisphosphate <=> 3-Phospho-D-glycerate. Reaction R00024. No gene is listed for this step.
Step 2: 3-Phospho-D-glycerate <=> 3-Phospho-D-glyceroyl phosphate. ATP + 3-Phospho-D-glycerate <=> ADP + 3-Phospho-D-glyceroyl phosphate (R01512, EC 2.7.2.3). Catalysed by phosphoglycerate kinase: LMH63_01835.
Step 3: 3-Phospho-D-glyceroyl phosphate <=> D-Glyceraldehyde 3-phosphate. D-Glyceraldehyde 3-phosphate + Orthophosphate + NAD+ <=> 3-Phospho-D-glyceroyl phosphate + NADH + H+ (R01061, EC 1.2.1.12). Catalysed by glyceraldehyde 3-phosphate dehydrogenase (phosphorylating): gap (LMH63_01830).
Step 4: D-Glyceraldehyde 3-phosphate <=> Glycerone phosphate (R01015, EC 5.3.1.1). Catalysed by triosephosphate isomerase (TIM): tpiA (LMH63_12970).
Step 5: D-Glyceraldehyde 3-phosphate + Glycerone phosphate <=> D-Fructose 1,6-bisphosphate. D-Fructose 1,6-bisphosphate <=> Glycerone phosphate + D-Glyceraldehyde 3-phosphate (R01068, EC 4.1.2.13). Catalysed by fructose-bisphosphate aldolase, class I: LMH63_11335.
Step 6: D-Fructose 1,6-bisphosphate <=> D-Fructose 6-phosphate. Reaction R00762. No gene is listed for this step.
Step 7: D-Fructose 6-phosphate + D-Glyceraldehyde 3-phosphate <=> D-Erythrose 4-phosphate + D-Xylulose 5-phosphate. Reaction R01067 (tkt, LMH63_18205, LMH63_18210), as in step 1 of module M00007.
Step 8: D-Erythrose 4-phosphate + Glycerone phosphate <=> Sedoheptulose 1,7-bisphosphate. Sedoheptulose 1,7-bisphosphate <=> Glycerone phosphate + D-Erythrose 4-phosphate (R01829, EC 4.1.2.13). Catalysed by fructose-bisphosphate aldolase, class I: LMH63_11335.
Step 9: From the product of step 7: D-Erythrose 4-phosphate + D-Fructose 6-phosphate <=> Sedoheptulose 7-phosphate + D-Glyceraldehyde 3-phosphate. Reaction R08575 (fsa), as in step 2 of module M00007.
Step 10: From the product of step 8: Sedoheptulose 1,7-bisphosphate <=> Sedoheptulose 7-phosphate. Reaction R01845. No gene is listed for this step.
Step 11: Sedoheptulose 7-phosphate + D-Glyceraldehyde 3-phosphate <=> D-Ribose 5-phosphate + D-Xylulose 5-phosphate. Reaction R01641 (tkt, LMH63_18205, LMH63_18210), as in step 3 of module M00007.
Step 12: D-Ribose 5-phosphate <=> D-Ribulose 5-phosphate. Reaction R01056 (rpiA), as in step 5 of module M00007.
Step 13: From the product of step 11: D-Xylulose 5-phosphate <=> D-Ribulose 5-phosphate. Reaction R01529 (rpe), as in step 4 of module M00007.
Step 14: D-Ribulose 5-phosphate <=> D-Ribulose 1,5-bisphosphate. ATP + D-Ribulose 5-phosphate <=> ADP + D-Ribulose 1,5-bisphosphate (R01523, EC 2.7.1.19). Catalysed by phosphoribulokinase: LMH63_09810.

[Pentose phosphate pathway (Pentose phosphate cycle) (module M00004, partly present)]
Step 1: beta-D-Glucose 6-phosphate <=> D-Glucono-1,5-lactone 6-phosphate. Reaction R02736 (zwf), as in step 1 of module M00008. Alternatively: beta-D-Glucose 6-phosphate + NAD+ <=> D-Glucono-1,5-lactone 6-phosphate + NADH + H+ (R10907, EC 1.1.1.363). Catalysed by glucose-6-phosphate 1-dehydrogenase: zwf.
Step 2: D-Glucono-1,5-lactone 6-phosphate <=> 6-Phospho-D-gluconate. Reaction R02035 (pgl), as in step 2 of module M00008.
Step 3: 6-Phospho-D-gluconate <=> D-Ribulose 5-phosphate. Reaction R01528 or R10221. No gene is listed for this step.
Step 4: D-Ribulose 5-phosphate <=> D-Xylulose 5-phosphate. Reaction R01529 (rpe), as in step 4 of module M00007.
Step 5: From the product of step 3: D-Ribulose 5-phosphate <=> D-Ribose 5-phosphate. Reaction R01056 (rpiA), as in step 5 of module M00007.
Step 6: D-Ribose 5-phosphate + D-Xylulose 5-phosphate <=> Sedoheptulose 7-phosphate + D-Glyceraldehyde 3-phosphate. Reaction R01641 (tkt, LMH63_18205, LMH63_18210), as in step 3 of module M00007.
Step 7: Sedoheptulose 7-phosphate + D-Glyceraldehyde 3-phosphate <=> D-Erythrose 4-phosphate + D-Fructose 6-phosphate. Reaction R08575 (fsa), as in step 2 of module M00007.
Step 8: D-Erythrose 4-phosphate + D-Xylulose 5-phosphate <=> D-Fructose 6-phosphate + D-Glyceraldehyde 3-phosphate. Reaction R01067 (tkt, LMH63_18205, LMH63_18210), as in step 1 of module M00007.
Step 9: D-Fructose 6-phosphate <=> alpha-D-Glucose 6-phosphate. alpha-D-Glucose 6-phosphate <=> D-Fructose 6-phosphate (R13199, EC 5.3.1.9). Catalysed by glucose-6-phosphate isomerase: pgi (LMH63_13915).
Step 10: alpha-D-Glucose 6-phosphate <=> beta-D-Glucose 6-phosphate (R02739, EC 5.3.1.9). Catalysed by glucose-6-phosphate isomerase: pgi.

[Reductive citrate cycle (Arnon-Buchanan cycle) (module M00173, partly present)]
Step 1: Acetyl-CoA <=> Pyruvate. Reaction R01196 or R10866. No gene is listed for this step.
Step 2: Pyruvate <=> Phosphoenolpyruvate. ATP + Pyruvate + H2O <=> AMP + Phosphoenolpyruvate + Orthophosphate (R00199, EC 2.7.9.2). Catalysed by pyruvate, water dikinase: ppsA (LMH63_07090).
Step 3: Phosphoenolpyruvate <=> Oxaloacetate. Orthophosphate + Oxaloacetate <=> H2O + Phosphoenolpyruvate + CO2 (R00345, EC 4.1.1.31). Catalysed by phosphoenolpyruvate carboxylase: ppc (LMH63_16760).
Step 4: Oxaloacetate <=> (S)-Malate. Reaction R00342 (LMH63_14705), as in step 8 of module M00982.
Step 5: (S)-Malate <=> Fumarate. Reaction R01082 (LMH63_11230), as in step 7 of module M00982.
Step 6: Fumarate <=> Succinate. Reaction R02164 (sdhA, LMH63_09670, LMH63_11715, sdhC, sdhD, LMH63_10740, LMH63_10755, LMH63_10750), as in step 6 of module M00982.
Step 7: Succinate <=> Succinyl-CoA. ATP + Succinate + CoA <=> ADP + Orthophosphate + Succinyl-CoA (R00405, EC 6.2.1.5). Catalysed by succinyl-CoA synthetase alpha subunit: sucD (LMH63_02120), LMH63_05600; succinyl-CoA synthetase beta subunit: sucC (LMH63_02115), LMH63_05595.
Step 8: Succinyl-CoA <=> 2-Oxoglutarate. Reaction R01197. No gene is listed for this step.
Step 9: 2-Oxoglutarate <=> Isocitrate. Isocitrate + NADP+ <=> 2-Oxoglutarate + CO2 + NADPH + H+ (R00267, EC 1.1.1.42). Catalysed by isocitrate dehydrogenase: icd (LMH63_16765).
Step 10: Isocitrate <=> cis-Aconitate. Isocitrate <=> cis-Aconitate + H2O (R01900, EC 4.2.1.3). Catalysed by aconitate hydratase: acnA, LMH63_18365, LMH63_18645.
Step 11: cis-Aconitate <=> Citrate. Citrate <=> cis-Aconitate + H2O (R01325, EC 4.2.1.3). Catalysed by aconitate hydratase: acnA, LMH63_18365, LMH63_18645.
Step 12: Citrate <=> (3S)-Citryl-CoA. Reaction R01322. No gene is listed for this step.
Step 13: (3S)-Citryl-CoA <=> Oxaloacetate + Acetyl-CoA. Reaction R00354. No gene is listed for this step.

[Formaldehyde assimilation, serine pathway (module M00346, partly present)]
Step 1: Glycine <=> L-Serine. 5,10-Methylenetetrahydrofolate + Glycine + H2O <=> Tetrahydrofolate + L-Serine (R00945, EC 2.1.2.1). Catalysed by glycine hydroxymethyltransferase: LMH63_14640.
Step 2: L-Serine <=> Hydroxypyruvate. L-Serine + Glyoxylate <=> Hydroxypyruvate + Glycine (R00588, EC 2.6.1.45). Catalysed by alanine-glyoxylate transaminase / serine-glyoxylate transaminase / serine-pyruvate transaminase: LMH63_09545, LMH63_17910.
Step 3: Hydroxypyruvate <=> D-Glycerate. D-Glycerate + NAD+ <=> Hydroxypyruvate + NADH + H+ (R01388, EC 1.1.1.29). Catalysed by glycerate dehydrogenase: LMH63_11370.
Step 4: D-Glycerate <=> 2-Phospho-D-glycerate. D-Glycerate + ATP <=> 2-Phospho-D-glycerate + ADP (R08572, EC 2.7.1.165). Catalysed by glycerate 2-kinase: LMH63_04950.
Step 5: 2-Phospho-D-glycerate <=> Phosphoenolpyruvate. 2-Phospho-D-glycerate <=> Phosphoenolpyruvate + H2O (R00658, EC 4.2.1.11). Catalysed by enolase 1/2/3: eno (LMH63_10200).
Step 6: Phosphoenolpyruvate <=> Oxaloacetate. Reaction R00345 (ppc), as in step 3 of module M00173.
Step 7: Oxaloacetate <=> (S)-Malate. Reaction R00342 (LMH63_14705), as in step 8 of module M00982.
Step 8: (S)-Malate <=> L-Malyl-CoA. Reaction R01256. No gene is listed for this step.
Step 9: L-Malyl-CoA <=> Glyoxylate. Reaction R00473. No gene is listed for this step.
Step 10: Glyoxylate <=> Glycine. Reaction R00588 (LMH63_09545, LMH63_17910), as in step 2 of module M00346.

[Lysine degradation, bacteria, L-lysine => glutarate => succinate/acetyl-CoA (module M00957, partly present)]
Step 1: L-Lysine <=> 5-Aminopentanamide. Reaction R00449. No gene is listed for this step.
Step 2: 5-Aminopentanamide <=> 5-Aminopentanoate. Reaction R02273. No gene is listed for this step.
Step 3: 5-Aminopentanoate <=> 5-Oxopentanoate. 5-Aminopentanoate + 2-Oxoglutarate <=> 5-Oxopentanoate + L-Glutamate (R02274, EC 2.6.1.48). Catalysed by 4-aminobutyrate aminotransferase / (S)-3-amino-2-methylpropionate transaminase / 5-aminovalerate transaminase: gabT (LMH63_05220).
Step 4: 5-Oxopentanoate <=> Glutarate. 5-Oxopentanoate + NAD+ + H2O <=> Glutarate + NADH + H+ (R02401, EC 1.2.1.20). Catalysed by succinate-semialdehyde dehydrogenase / glutarate-semialdehyde dehydrogenase: LMH63_14575.
Step 5: Glutarate + 2-Oxoglutarate <=> (S)-2-Hydroxyglutarate + Succinate. Reaction R12216. No gene is listed for this step.
Step 6: (S)-2-Hydroxyglutarate <=> 2-Oxoglutarate. Reaction R12217. No gene is listed for this step.
Step 7: From the product of step 4: Glutarate <=> Glutaryl-CoA. Glutarate + Succinyl-CoA <=> Glutaryl-CoA + Succinate (R13035, EC 2.8.3.-). Catalysed by glutaryl-CoA transferase: LMH63_02915.
Step 8: Glutaryl-CoA <=> Crotonoyl-CoA. Glutaryl-CoA + Electron-transferring flavoprotein <=> Crotonoyl-CoA + Reduced electron-transferring flavoprotein + CO2 (R02488, EC 1.3.8.6). Catalysed by glutaryl-CoA dehydrogenase: LMH63_02920.
Step 9: Crotonoyl-CoA <=> (S)-3-Hydroxybutanoyl-CoA. (S)-3-Hydroxybutanoyl-CoA <=> Crotonoyl-CoA + H2O (R03026, EC 4.2.1.17). Catalysed by 3-hydroxyacyl-CoA dehydrogenase / enoyl-CoA hydratase / 3-hydroxybutyryl-CoA epimerase: fadJ (LMH63_03265).
Step 10: (S)-3-Hydroxybutanoyl-CoA <=> Acetoacetyl-CoA. (S)-3-Hydroxybutanoyl-CoA + NAD+ <=> Acetoacetyl-CoA + NADH + H+ (R01975, EC 1.1.1.35). Catalysed by 3-hydroxyacyl-CoA dehydrogenase / enoyl-CoA hydratase / 3-hydroxybutyryl-CoA epimerase: fadJ; 3-hydroxyacyl-CoA dehydrogenase: LMH63_07485.
Step 11: Acetoacetyl-CoA <=> Acetyl-CoA. 2 Acetyl-CoA <=> CoA + Acetoacetyl-CoA (R00238, EC 2.3.1.16, 2.3.1.9). Catalysed by acetyl-CoA C-acetyltransferase: LMH63_03120, bktB (LMH63_16770), LMH63_17825, LMH63_19140; acetyl-CoA acyltransferase: fadI (LMH63_03260), LMH63_07490.

[Assimilatory sulfate reduction, sulfate => H2S (module M00176, partly present)]
Step 1: Sulfate <=> Adenylyl sulfate. ATP + Sulfate <=> Diphosphate + Adenylyl sulfate (R00529, EC 2.7.7.4). Catalysed by sulfate adenylyltransferase: LMH63_03585.
Step 2: Adenylyl sulfate <=> 3'-Phosphoadenylyl sulfate. Reaction R00509. No gene is listed for this step.
Step 3: 3'-Phosphoadenylyl sulfate <=> Sulfite. Thioredoxin + 3'-Phosphoadenylyl sulfate <=> Thioredoxin disulfide + Sulfite + Adenosine 3',5'-bisphosphate (R02021, EC 1.8.4.8). Catalysed by phosphoadenosine phosphosulfate reductase: LMH63_05720.
Step 4: Sulfite <=> Hydrogen sulfide. Hydrogen sulfide + 3 NADP+ + 3 H2O <=> Sulfite + 3 NADPH + 3 H+ (R00858, EC 1.8.1.2). Catalysed by sulfite reductase (NADPH) flavoprotein alpha-component: LMH63_01645, LMH63_12465; sulfite reductase (NADPH) hemoprotein beta-component: LMH63_12460.

[Assimilatory nitrate reduction, nitrate => ammonia (module M00531, partly present)]
Step 1: Nitrate <=> Nitrite. Nitrite + Acceptor + H2O <=> Nitrate + Reduced acceptor (R00798, EC 1.7.99.-). Catalysed by nitrate reductase / nitrite oxidoreductase, alpha subunit: LMH63_08640; nitrate reductase / nitrite oxidoreductase, beta subunit: narH (LMH63_08645); nitrate reductase gamma subunit: narI (LMH63_08655).
Step 2: Nitrite <=> Ammonia. Ammonia + 2 H2O + 6 Oxidized ferredoxin <=> Nitrite + 6 Reduced ferredoxin + 6 H+ (R00790, EC 1.7.7.1). Catalysed by ferredoxin-nitrite reductase: LMH63_01635.

[Further reactions]
Acetyl-CoA <=> Malonyl-CoA. ATP + Acetyl-CoA + HCO3- <=> ADP + Orthophosphate + Malonyl-CoA (R00742, EC 6.4.1.2). Catalysed by acetyl-CoA carboxylase, biotin carboxylase subunit: accC (LMH63_00885); acetyl-CoA carboxylase carboxyl transferase subunit alpha: LMH63_10180; acetyl-CoA carboxylase carboxyl transferase subunit beta: accD (LMH63_04920); acetyl-CoA carboxylase biotin carboxyl carrier protein: accB (LMH63_00890).
3-Hydroxypropionyl-CoA <=> Propenoyl-CoA. 3-Hydroxypropionyl-CoA <=> Propenoyl-CoA + H2O (R03045, EC 4.2.1.17). Catalysed by 3-hydroxyacyl-CoA dehydrogenase / enoyl-CoA hydratase / 3-hydroxybutyryl-CoA epimerase: fadJ.
Propenoyl-CoA <=> Propanoyl-CoA. Propanoyl-CoA + NADP+ <=> Propenoyl-CoA + NADPH + H+ (R00919, EC 1.3.1.-). Catalysed by acrylyl-CoA reductase (NADPH): LMH63_02005.
3-Methylfumaryl-CoA <=> (3S)-Citramalyl-CoA. 3-Methylfumaryl-CoA + H2O <=> (3S)-Citramalyl-CoA (R09282, EC 4.2.1.153). Catalysed by 3-methylfumaryl-CoA hydratase: LMH63_18350.
Catechol <=> 2-Hydroxymuconate semialdehyde. Catechol + Oxygen <=> 2-Hydroxymuconate semialdehyde (R00816, EC 1.13.11.2). Catalysed by catechol 2,3-dioxygenase: LMH63_06250.
4-Methylcatechol <=> 2-Hydroxy-5-methyl-cis,cis-muconic semialdehyde. 4-Methylcatechol + Oxygen <=> 2-Hydroxy-5-methyl-cis,cis-muconic semialdehyde (R05295, EC 1.13.11.2). Catalysed by catechol 2,3-dioxygenase: LMH63_06250.
Acetoacetyl-CoA <=> (R)-3-Hydroxybutanoyl-CoA. (R)-3-Hydroxybutanoyl-CoA + NADP+ <=> Acetoacetyl-CoA + NADPH + H+ (R01977, EC 1.1.1.36). Catalysed by acetoacetyl-CoA reductase: phbB (LMH63_03130), phbB (LMH63_05180).
(R)-3-Hydroxybutanoyl-CoA <=> Crotonoyl-CoA. (R)-3-Hydroxybutanoyl-CoA <=> Crotonoyl-CoA + H2O (R03027, EC 4.2.1.55). Catalysed by 3-hydroxybutyryl-CoA dehydratase: LMH63_16510.
Oxaloacetate + Acetyl-CoA <=> Citrate. Citrate + CoA <=> Acetyl-CoA + H2O + Oxaloacetate (R00351, EC 2.3.3.1, 2.3.3.5). Catalysed by citrate synthase: LMH63_01455; 2-methylcitrate synthase: prpC.
Isocitrate <=> Oxalosuccinate. Isocitrate + NADP+ <=> Oxalosuccinate + NADPH + H+ (R01899, EC 1.1.1.42). Catalysed by isocitrate dehydrogenase: icd.
Oxalosuccinate <=> 2-Oxoglutarate. Oxalosuccinate <=> 2-Oxoglutarate + CO2 (R00268, EC 1.1.1.42). Catalysed by isocitrate dehydrogenase: icd.
2-Oxoglutarate <=> L-Glutamate. L-Glutamate + NADP+ + H2O <=> 2-Oxoglutarate + Ammonia + NADPH + H+ (R00248, EC 1.4.1.13). Catalysed by glutamate synthase (NADPH) large chain: gltB (LMH63_01395); glutamate synthase (NADPH) small chain: LMH63_01390.
L-Glutamate <=> L-threo-3-Methylaspartate. L-threo-3-Methylaspartate <=> L-Glutamate (R00262, EC 5.4.99.1). Catalysed by methylaspartate mutase sigma subunit: LMH63_05575; methylaspartate mutase epsilon subunit: LMH63_05565.
L-Lysine <=> D-Lysine (R00460, EC 5.1.1.10). Catalysed by amino-acid racemase: LMH63_00750.
5-Carboxy-2-pentenoyl-CoA <=> (3S)-3-Hydroxyadipyl-CoA. 5-Carboxy-2-pentenoyl-CoA + H2O <=> (3S)-3-Hydroxyadipyl-CoA (R06942, EC 4.2.1.17). Catalysed by 3-hydroxyacyl-CoA dehydrogenase / enoyl-CoA hydratase / 3-hydroxybutyryl-CoA epimerase: fadJ.
(3S)-3-Hydroxyadipyl-CoA <=> 3-Oxoadipyl-CoA. (3S)-3-Hydroxyadipyl-CoA + NAD+ <=> 3-Oxoadipyl-CoA + NADH + H+ (R06941, EC 1.1.1.35). Catalysed by 3-hydroxyacyl-CoA dehydrogenase / enoyl-CoA hydratase / 3-hydroxybutyryl-CoA epimerase: fadJ.
3-Oxoadipyl-CoA <=> Succinyl-CoA. Succinyl-CoA + Acetyl-CoA <=> CoA + 3-Oxoadipyl-CoA (R00829, EC 2.3.1.16). Catalysed by acetyl-CoA acyltransferase: fadI, LMH63_07490.
Acetate <=> Acetyl-CoA. ATP + Acetate + CoA <=> AMP + Diphosphate + Acetyl-CoA (R00235, EC 6.2.1.1). Catalysed by acetyl-CoA synthetase: acs (LMH63_07965).
Formate + Tetrahydrofolate <=> 10-Formyltetrahydrofolate. Tetrahydrofolate + Formate + ATP <=> ADP + Orthophosphate + 10-Formyltetrahydrofolate (R00943, EC 6.3.4.3). Catalysed by formate--tetrahydrofolate ligase: LMH63_08575.
10-Formyltetrahydrofolate <=> 5,10-Methenyltetrahydrofolate. 5,10-Methenyltetrahydrofolate + H2O <=> 10-Formyltetrahydrofolate + H+ (R01655, EC 3.5.4.9). Catalysed by methylenetetrahydrofolate dehydrogenase (NADP+) / methenyltetrahydrofolate cyclohydrolase: folD (LMH63_13475).
5,10-Methenyltetrahydrofolate <=> 5,10-Methylenetetrahydrofolate. 5,10-Methylenetetrahydrofolate + NADP+ <=> 5,10-Methenyltetrahydrofolate + NADPH (R01220, EC 1.5.1.5). Catalysed by methylenetetrahydrofolate dehydrogenase (NADP+) / methenyltetrahydrofolate cyclohydrolase: folD.
5,10-Methylenetetrahydrofolate <=> 5-Methyltetrahydrofolate. 5-Methyltetrahydrofolate + NAD+ <=> 5,10-Methylenetetrahydrofolate + NADH + H+ (R07168, EC 1.5.1.54). Catalysed by methylenetetrahydrofolate reductase (NADH): LMH63_05225.
Maleic acid <=> Fumarate (R01087, EC 5.2.1.1). Catalysed by maleate isomerase: LMH63_06245.
(2R)-3-Sulfolactate <=> 3-Sulfopyruvate. (2R)-3-Sulfolactate + NAD+ <=> 3-Sulfopyruvate + NADH + H+ (R07136, EC 1.1.1.37). Catalysed by malate dehydrogenase: LMH63_14705.
D-Galactonate <=> 2-Dehydro-3-deoxy-D-galactonate. D-Galactonate <=> 2-Dehydro-3-deoxy-D-galactonate + H2O (R03033, EC 4.2.1.6). Catalysed by galactonate dehydratase: dgoD (LMH63_06400), LMH63_18960.
2-Dehydro-3-deoxy-D-gluconate <=> 2-Dehydro-3-deoxy-6-phospho-D-gluconate. ATP + 2-Dehydro-3-deoxy-D-gluconate <=> ADP + 2-Dehydro-3-deoxy-6-phospho-D-gluconate (R01541, EC 2.7.1.45). Catalysed by 2-dehydro-3-deoxygluconokinase: LMH63_06415.
3-Oxopropanoate <=> Acetyl-CoA. 3-Oxopropanoate + CoA + NAD+ <=> Acetyl-CoA + CO2 + NADH + H+ (R00705, EC 1.2.1.18, 1.2.1.27). Catalysed by malonate-semialdehyde dehydrogenase (acetylating) / methylmalonate-semialdehyde dehydrogenase: LMH63_02170.
3-Oxopropanoate <=> Acetyl-CoA. 3-Oxopropanoate + CoA + NADP+ <=> Acetyl-CoA + CO2 + NADPH + H+ (R00706, EC 1.2.1.18). Catalysed by malonate-semialdehyde dehydrogenase (acetylating) / methylmalonate-semialdehyde dehydrogenase: LMH63_02170.
D-arabino-Hex-3-ulose 6-phosphate <=> D-Fructose 6-phosphate (R05339, EC 5.3.1.27). Catalysed by 6-phospho-3-hexuloisomerase: LMH63_14075.
D-Fructose 6-phosphate <=> D-Fructose 1,6-bisphosphate. ATP + D-Fructose 6-phosphate <=> ADP + D-Fructose 1,6-bisphosphate (R00756, EC 2.7.1.11). Catalysed by ATP-dependent phosphofructokinase / diphosphate-dependent phosphofructokinase: LMH63_02870.
Oxaloacetate <=> Phosphoenolpyruvate. ATP + Oxaloacetate <=> ADP + Phosphoenolpyruvate + CO2 (R00341, EC 4.1.1.49). Catalysed by phosphoenolpyruvate carboxykinase (ATP): pckA (LMH63_10970).
(S)-Malate <=> Pyruvate + CO2. (S)-Malate + NADP+ <=> Pyruvate + CO2 + NADPH + H+ (R00216, EC 1.1.1.40). Catalysed by malate dehydrogenase (oxaloacetate-decarboxylating)(NADP+): LMH63_00255.
3-(Methylthio)propanoyl-CoA <=> 3-(Methylthio)acryloyl-CoA. 3-(Methylthio)propanoyl-CoA + Acceptor <=> 3-(Methylthio)acryloyl-CoA + Reduced acceptor (R11130, EC 1.3.99.41). Catalysed by 3-(methylsulfanyl)propanoyl-CoA dehydrogenase: LMH63_06740.
Nitrate <=> Nitrite. Nitrate + Hydroquinone <=> Nitrite + Quinone + H2O (R09497, EC 1.7.5.1). Catalysed by nitrate reductase / nitrite oxidoreductase, alpha subunit: LMH63_08640; nitrate reductase / nitrite oxidoreductase, beta subunit: narH; nitrate reductase gamma subunit: narI.
Acetaldehyde <=> Acetate. Acetaldehyde + NAD+ + H2O <=> Acetate + NADH + H+ (R00710, EC 1.2.1.3). Catalysed by aldehyde dehydrogenase (NAD+): LMH63_17405.
